Pathway: Teichoic acid biosynthesis - Geobacillus sp. WCH70
KEGG pathway gwc00552
Organism: Geobacillus sp. WCH70 (Prokaryotes > Bacteria > Bacilli > Geobacillus)
The steps and any description are KEGG's general ones. This genome's genes are matched to them by orthology.
Class: Metabolism > Glycan biosynthesis and metabolism

Teichoic acids (TAs) are a class of cell surface glycopolymers found in the cell wall of Gram-positive bacteria. They are anionic polymers consisting of glycerol phosphate (GroP) or ribitol phosphate (RboP) repeat units linked by phosphodiester bonds. There are two types of teichoic acids: wall teichoic acid (WTA), which is attached to peptidoglycan by a disaccharide linkage unit, and lipoteichoic acid (LTA), which is attached to the plasma membrane by the Glc-DAG anchor. The repat units of both WTA and LTA may further be modified by glycosyl residues and/or D-alanine esters, generating structural variations.

Reactions:
  di-trans,poly-cis-Undecaprenyl diphosphate => di-trans,poly-cis-Undecaprenyl phosphate. di-trans,poly-cis-Undecaprenyl diphosphate + H2O <=> di-trans,poly-cis-Undecaprenyl phosphate + Orthophosphate (R05627, EC 3.6.1.27). Catalysed by undecaprenyl-diphosphatase: GWCH70_0186; undecaprenyl-diphosphatase: GWCH70_1362.
  UDP-N-acetyl-D-glucosamine + di-trans,poly-cis-Undecaprenyl phosphate => N-Acetyl-alpha-D-glucosaminyl-diphospho-ditrans,octacis-undecaprenol. UDP-N-acetyl-D-glucosamine + di-trans,poly-cis-Undecaprenyl phosphate <=> N-Acetyl-alpha-D-glucosaminyl-diphospho-ditrans,octacis-undecaprenol + UMP (R12859, EC 2.7.8.33). Catalysed by UDP-GlcNAc:undecaprenyl-phosphate/decaprenyl-phosphate GlcNAc-1-phosphate transferase: GWCH70_3047.
  N-Acetyl-alpha-D-glucosaminyl-diphospho-ditrans,octacis-undecaprenol + UDP-N-acetyl-D-mannosamine => N-Acetyl-beta-D-mannosaminyl-(1->4)-N-acetyl-alpha-D-glucosaminyl-diphospho-ditrans,octacis-undecaprenol. UDP-N-acetyl-D-mannosamine + N-Acetyl-alpha-D-glucosaminyl-diphospho-ditrans,octacis-undecaprenol <=> N-Acetyl-beta-D-mannosaminyl-(1->4)-N-acetyl-alpha-D-glucosaminyl-diphospho-ditrans,octacis-undecaprenol + UDP (R06129, EC 2.4.1.187). Catalysed by N-acetylglucosaminyldiphosphoundecaprenol N-acetyl-beta-D-mannosaminyltransferase: GWCH70_3115.
  UDP-D-glucose + 1,2-Diacyl-sn-glycerol => beta-Glc-DAG. UDP-D-glucose + 1,2-Diacyl-sn-glycerol <=> UDP + beta-Glc-DAG (R12898, EC 2.4.1.315). Catalysed by processive 1,2-diacylglycerol beta-glucosyltransferase: GWCH70_0202.
  UDP-D-glucose + beta-Glc-DAG => Glc2-DAG. UDP-D-glucose + beta-Glc-DAG <=> UDP + Glc2-DAG (R12899, EC 2.4.1.315). Catalysed by processive 1,2-diacylglycerol beta-glucosyltransferase: GWCH70_0202.
  Phosphatidylglycerol + Glc2-DAG => GroP-Glc2DAG. Phosphatidylglycerol + Glc2-DAG <=> 1,2-Diacyl-sn-glycerol + GroP-Glc2DAG (R12900, EC 2.7.8.20). Catalysed by lipoteichoic acid synthase: GWCH70_0182.
  Phosphatidylglycerol + GroP-Glc2DAG => Polyglycerolphosphate lipoteichoic acid. n Phosphatidylglycerol + GroP-Glc2DAG <=> n 1,2-Diacyl-sn-glycerol + Polyglycerolphosphate lipoteichoic acid (R12901). Catalysed by lipoteichoic acid synthase: GWCH70_0182.
  Phosphatidylglycerol + GroP-Gal-Glc-DAG => Polyglycerolphosphate lipoteichoic acid. n Phosphatidylglycerol + GroP-Gal-Glc-DAG <=> n 1,2-Diacyl-sn-glycerol + Polyglycerolphosphate lipoteichoic acid (R12813). Catalysed by lipoteichoic acid synthase: GWCH70_0182.

Other genes on the map:
  GWCH70_3046: cell envelope-related transcriptional attenuator [K01005; EC 2.7.8.-]
  GWCH70_3272: cell envelope-related transcriptional attenuator [K01005; EC 2.7.8.-]
